Others in Escherichia coli 1 2741
Subsystem of AGORA2 Escherichia coli 1 2741, a genome-scale metabolic model of Escherichia coli 1 2741, version 2.01. It holds 6 reactions and 8 genes.

1. Carnityl-CoA dehydratse, EC 4.2.1.149
   L-Carnitinyl-CoA <=> crotonobetainyl-CoA + H2O  (cytosol)
   Genes: WP_001353468.1 or EC12741_RS25635

2. 2,3-dihydroxybenzoate adenylate synthase, EC 2.7.7.58
   2,3-Dihydroxybenzoate + ATP + H+ => (2,3-Dihydroxybenzoyl)adenylate + Diphosphate  (cytosol)
   Genes: EC12741_RS04385

3. Protein arginine iminohydrolase
   L-Arginyl-Protein + H2O + H+ <=> Ammonium + Protein L-citrulline  (cytosol)
   Genes: EC12741_RS04710

4. NADPH protein-disulfide oxidoreductase
   NADP+ + Protein dithiol <=> H+ + NADPH + Protein disulfide  (cytosol)
   Genes: EC12741_RS05970

5. triphosphoribosyl-dephospho-CoA synthase
   ATP + Dephospho-CoA + H+ <=> Adenine + 2-(5-triphosphoribosyl)-3-dephospho-CoA  (cytosol)
   Genes: EC12741_RS17865 or WP_001295473.1

6. Peptide-methionine thioredoxin-disulfide S-oxidoreductase
   H2O + Peptide-L-methionine + Oxidized thioredoxin <=> Peptide-L-methionine (R)-S-oxide + Reduced thioredoxin  (cytosol)
   Genes: EC12741_RS14080

Genes: WP_001353468.1, EC12741_RS25635, EC12741_RS04385, EC12741_RS04710, EC12741_RS05970, EC12741_RS17865, WP_001295473.1, EC12741_RS14080